Metabolic pathways - Stenotrophomonas forensis (part 5 of 5)
KEGG pathway sfoe01100
Organism: Stenotrophomonas forensis (Prokaryotes > Bacteria > other Gammaproteobacteria > Stenotrophomonas)
Genes are placed on KEGG's reference pathway by orthology. The organism may not use every step.
Only part of this genome's gene assignments is listed here.

## Other genes on the map
  K5L94_06525: O-antigen ligase family protein [K02847; EC 2.4.99.26]
  mtgA (K5L94_16990): peptidoglycan glycosyltransferase [K03814; EC 2.4.99.28]
  mrcB (K5L94_17165): penicillin-binding protein 1B [K05365; EC 2.4.99.28, 3.4.16.4]
  pbpC (K5L94_16815): penicillin-binding protein 1C [K05367; EC 2.4.99.28]
  mrdA (K5L94_19055): penicillin-binding protein 2 [K05515; EC 3.4.16.4]
  K5L94_00795: c-type cytochrome [K08738]

## Modules complete in this genome
  Valine/isoleucine biosynthesis, pyruvate => valine / 2-oxobutanoate => isoleucine (M00019)
  Shikimate pathway, phosphoenolpyruvate + erythrose-4P => chorismate (M00022)
  Tryptophan biosynthesis, chorismate => tryptophan (M00023)
  Phenylalanine biosynthesis, chorismate => phenylpyruvate => phenylalanine (M00024)
  Tyrosine biosynthesis, chorismate => HPP => tyrosine (M00025)
  Riboflavin biosynthesis, plants and bacteria, GTP => riboflavin/FMN/FAD (M00125)
  Histidine biosynthesis, PRPP => histidine (M00026)
  Ornithine biosynthesis, glutamate => ornithine (M00028)
  De novo purine biosynthesis, PRPP + glutamine => IMP (M00048)
  Adenine ribonucleotide biosynthesis, IMP => ADP,ATP (M00049)
  Guanine ribonucleotide biosynthesis, IMP => GDP,GTP (M00050)
  Methionine salvage pathway (M00034)
  Leucine degradation, leucine => acetoacetate + acetyl-CoA (M00036)
  CMP-KDO biosynthesis, ribulose-5P => CMP-KDO (M00063)
  Cysteine biosynthesis, homocysteine + serine => cysteine (M00338)
  Histidine degradation, histidine => N-formiminoglutamate => glutamate (M00045)
  NADH:quinone oxidoreductase, prokaryotes (M00144)
  Succinate dehydrogenase, prokaryotes (M00149)
  Citrate cycle, first carbon oxidation, oxaloacetate => 2-oxoglutarate (M00010)
  Citrate cycle, second carbon oxidation, 2-oxoglutarate => oxaloacetate (M00011)
  Glyoxylate cycle (M00012)
  Glycolysis, core module involving three-carbon compounds (M00002)
  Pentose phosphate pathway, oxidative phase, glucose-6P => ribulose-5P (M00006)
  Glycolysis (Embden-Meyerhof pathway), glucose => pyruvate (M00001)
  Pantothenate biosynthesis, valine/L-aspartate => pantothenate (M00119)
  Pentose phosphate pathway, non-oxidative phase, fructose-6P => ribose-5P (M00007)
  Entner-Doudoroff pathway, glucose-6P => glyceraldehyde-3P + pyruvate (M00008)
  Proline biosynthesis, glutamate => proline (M00015)
  Lysine biosynthesis, succinyl-DAP pathway, aspartate => lysine (M00016)
  Coenzyme A biosynthesis, pantothenate => CoA (M00120)
  Heme biosynthesis, plants and bacteria, glutamate => heme (M00121)
  Biotin biosynthesis, pimeloyl-ACP/CoA => biotin (M00123)
  Cytochrome bc1 complex respiratory unit (M00151)
  Cytochrome c oxidase, prokaryotes (M00155)
  UDP-Glc biosynthesis, Glc => UDP-Glc (M00549)
  Betaine biosynthesis, choline => betaine (M00555)
  Cytochrome o ubiquinol oxidase (M00417)
  Isoleucine biosynthesis, threonine => 2-oxobutanoate => isoleucine (M00570)
  F-type ATPase, prokaryotes and chloroplasts (M00157)
  Leucine biosynthesis, 2-oxoisovalerate => 2-oxoisocaproate (M00432)
  Fatty acid biosynthesis, elongation (M00083)
  Phosphatidylethanolamine (PE) biosynthesis, PA => PS => PE (M00093)
  dTDP-L-Rha biosynthesis, Glc-1P => dTDP-L-Rha (M00793)
  Arginine biosynthesis, glutamate => acetylcitrulline => arginine (M00845)
  Lipoic acid biosynthesis, plants and bacteria, octanoyl-ACP => dihydrolipoyl-E2/H (M00881)
  Pyrimidine deoxyribonucleotide biosynthesis, UDP => dTTP (M00938)
  Proline degradation, proline => glutamate (M00970)
  UDP-GlcNAc biosynthesis, prokaryotes, Fru-6P => UDP-GlcNAc (M00909)
  UDP-MurNAc biosynthesis, Fru-6P => UDP-MurNAc (M00995)
  PreQ1 biosynthesis, GTP => 7-Aminomethyl-7-deazaguanine (M00988)
  UDP-GlcA/GalA biosynthesis, UDP-Glc => UDP-GlcA => UDP-GalA (M00999)
  Methylcitrate cycle (M00982)
  GDP-Man biosynthesis, Fru-6P => GDP-Man (M01000)
  GDP-6-deoxy-Tal biosynthesis, GDP-Man => GDP-6-deoxy-Tal (M01019)
